# Polyketide sugar unit biosynthesis - Stenotrophomonas sp. WZN-1
KEGG pathway sten00523
Organism: Stenotrophomonas sp. WZN-1 (Prokaryotes > Bacteria > other Gammaproteobacteria > Stenotrophomonas)
The steps and any description are KEGG's general ones. This genome's genes are matched to them by orthology.
Class: Metabolism > Metabolism of terpenoids and polyketides

dTDP-L-Rha biosynthesis, Glc-1P => dTDP-L-Rha (module M00793, complete in this genome):
(1) D-Glucose 1-phosphate => dTDP-glucose. dTTP + D-Glucose 1-phosphate <=> Diphosphate + dTDP-glucose (R02328, EC 2.7.7.24). Catalysed by glucose-1-phosphate thymidylyltransferase: rfbA (CCR98_02865).
(2) dTDP-glucose => dTDP-4-oxo-6-deoxy-D-glucose. dTDP-glucose <=> dTDP-4-oxo-6-deoxy-D-glucose + H2O (R06513, EC 4.2.1.46). Catalysed by dTDP-glucose 4,6-dehydratase: rfbB (CCR98_02860).
(3) dTDP-4-oxo-6-deoxy-D-glucose <=> dTDP-4-dehydro-beta-L-rhamnose (R06514, EC 5.1.3.13). Catalysed by dTDP-4-dehydrorhamnose 3,5-epimerase: rfbC (CCR98_02870).
(4) dTDP-4-dehydro-beta-L-rhamnose => dTDP-L-rhamnose. dTDP-L-rhamnose + NADP+ <=> dTDP-4-dehydro-beta-L-rhamnose + NADPH + H+ (R02777, EC 1.1.1.133). Catalysed by dTDP-4-dehydrorhamnose reductase: rfbD (CCR98_02875).

Modules complete in this genome:
  dTDP-L-Rha biosynthesis, Glc-1P => dTDP-L-Rha (M00793)
